blankName (saracardoso/Metabolic_Models), a genome-scale metabolic model of Homo sapiens: subsystems with one or two reactions

Fatty acid desaturation (odd-chain)
- H+ + heptadecanoyl-CoA + NADPH + O2 → (10Z)-heptadecenoyl-CoA + 2 H2O + NADP+ in the cytosol. MAR02288 (EC 1.14.19.1), encoded by SCD or SCD5. Closed in the default model.
- H+ + heptadecanoyl-CoA + NADPH + O2 → 9-heptadecenoyl-CoA + 2 H2O + NADP+ in the cytosol. MAR02289 (EC 1.14.19.1), encoded by SCD or SCD5. Closed in the default model.

Lipoic acid metabolism
- H+ + lipoic acid + NADH ⇌ dihydrolipoate + NAD+ in the cytosol. MAR06397 (EC 1.8.1.4), encoded by DLD.

Beta oxidation of odd-chain fatty acids (peroxisomal)
- 10 CoA + 10 H2O + 10 NAD+ + 10 O2 + tricosanoyl-CoA → 10 acetyl-CoA + 10 H+ + 10 H2O2 + 10 NADH + propanoyl-CoA in the peroxisome. MAR03056, no gene assigned. PMID 16756494.

Urea cycle
- 2 ATP + CO2 + H2O + NH4+ → 2 ADP + carbamoyl-phosphate + 3 H+ + Pi in the mitochondria. Carbon-Dioxide:Ammonia Ligase (ADP-Forming, Carbamate-Phosphorylating) (EC 6.3.4.16), encoded by CPS1. PMID 15897806, 175068, 2893372, 3886433, 4347313, 7248316. Closed in the default model.
- 4-aminobutanal ⇌ 1-pyrroline + H2O in the cytosol. RE0691C, no gene assigned. PMID 10047787, 7040832.

Vitamin C metabolism
- monodehydroascorbate → dehydroascorbic acid + H+ in the cytosol. RE2898C (EC 1.1.1.188), no gene assigned. PMID 11160563.

Vitamin B2 metabolism
- FAD + H2O → AMP + 2 H+ + FMN in the extracellular. FAD Diphosphatase, encoded by ENPP1.

CoA catabolism
- H2O + CoA → Pi + dephospho-CoA in the extracellular. Lysosomal Acid Phosphorylase (CoA), no gene assigned. Closed in the default model.

Hippurate metabolism
- ATP + CoA + benzoate → AMP + PPi + Benzoyl Coenzyme A in the mitochondria. Benzoyl Coenzyme A Formation, no gene assigned. PMID 20849615, 23342949. Closed in the default model.
- glycine + Benzoyl Coenzyme A → CoA + H+ + hippurate in the mitochondria. Hippurate (Benzoylglycinate) Formation, no gene assigned. PMID 20849615, 23342949. Closed in the default model.